Starch and sucrose metabolism in an organism or community that the file does not name
Subsystem of bin41.mdl (vicru93/Community-scale-metabolic-modelling-in-AD), a genome-scale metabolic model of an organism or community that the file does not name. It holds 6 reactions and 25 genes.
The model file names no subsystems; reactions are grouped by the subsystem or pathway that their identifiers have in BiGG, VMH, KEGG or MetaCyc, so a group may be only a fragment of its pathway.

1. maltose glucohydrolase, EC 3.2.1.20
   H2O + Maltose -> 2 D-Glucose  (cytosol)
   Genes: bin41_SPAdes_re-assembly_contigs.fa_assembly.RAST.CDS.1498_mRNA and bin41_SPAdes_re-assembly_contigs.fa_assembly.RAST.CDS.599 and bin41_SPAdes_re-assembly_contigs.fa_assembly.RAST.CDS.599_mRNA and bin41_SPAdes_re-assembly_contigs.fa_assembly.RAST.CDS.1498

2. Amylomaltase (maltotetraose), EC 2.4.1.8, 4.2.1.131, 2.4.1.25, 3.2.1.20
   Maltose + Maltotetraose <-> D-Glucose + Maltopentaose  (cytosol)
   Genes: bin41_SPAdes_re-assembly_contigs.fa_assembly.RAST.CDS.2047 and bin41_SPAdes_re-assembly_contigs.fa_assembly.RAST.CDS.2047_mRNA

3. Amylomaltase (maltopentaose), EC 2.4.1.8, 4.2.1.131, 2.4.1.25, 3.2.1.20
   Maltose + Maltopentaose <-> D-Glucose + Maltohexaose  (cytosol)
   Genes: bin41_SPAdes_re-assembly_contigs.fa_assembly.RAST.CDS.2047 and bin41_SPAdes_re-assembly_contigs.fa_assembly.RAST.CDS.2047_mRNA

4. Amylomaltase (maltotriose), EC 2.4.1.8, 4.2.1.131, 2.4.1.25, 3.2.1.20
   Maltose + Amylotriose <-> D-Glucose + Maltotetraose  (cytosol)
   Genes: bin41_SPAdes_re-assembly_contigs.fa_assembly.RAST.CDS.2047 and bin41_SPAdes_re-assembly_contigs.fa_assembly.RAST.CDS.2047_mRNA

5. Trehalose-6-phosphate phosphohydrolase, EC 3.1.3.12
   H2O + Trehalose 6-phosphate -> Phosphate + TRHL  (cytosol)
   Genes: bin41_SPAdes_re-assembly_contigs.fa_assembly.RAST.CDS.42

6. cellobiose glucohydrolase, EC 3.2.1.74, 3.2.1.21
   H2O + CELB -> 2 D-Glucose  (cytosol)
   Genes: bin41_SPAdes_re-assembly_contigs.fa_assembly.RAST.CDS.1663 and bin41_SPAdes_re-assembly_contigs.fa_assembly.RAST.CDS.348_mRNA and bin41_SPAdes_re-assembly_contigs.fa_assembly.RAST.CDS.488 and bin41_SPAdes_re-assembly_contigs.fa_assembly.RAST.CDS.1991_mRNA and bin41_SPAdes_re-assembly_contigs.fa_assembly.RAST.CDS.488_mRNA and bin41_SPAdes_re-assembly_contigs.fa_assembly.RAST.CDS.1991 and bin41_SPAdes_re-assembly_contigs.fa_assembly.RAST.CDS.1876_mRNA and bin41_SPAdes_re-assembly_contigs.fa_assembly.RAST.CDS.938 and bin41_SPAdes_re-assembly_contigs.fa_assembly.RAST.CDS.938_mRNA and bin41_SPAdes_re-assembly_contigs.fa_assembly.RAST.CDS.1876 and bin41_SPAdes_re-assembly_contigs.fa_assembly.RAST.CDS.1318_mRNA and bin41_SPAdes_re-assembly_contigs.fa_assembly.RAST.CDS.1318 and bin41_SPAdes_re-assembly_contigs.fa_assembly.RAST.CDS.472_mRNA and bin41_SPAdes_re-assembly_contigs.fa_assembly.RAST.CDS.1663_mRNA and bin41_SPAdes_re-assembly_contigs.fa_assembly.RAST.CDS.348 and bin41_SPAdes_re-assembly_contigs.fa_assembly.RAST.CDS.1955_mRNA and bin41_SPAdes_re-assembly_contigs.fa_assembly.RAST.CDS.472 and bin41_SPAdes_re-assembly_contigs.fa_assembly.RAST.CDS.1955

Genes: bin41_SPAdes_re-assembly_contigs.fa_assembly.RAST.CDS.1498_mRNA, bin41_SPAdes_re-assembly_contigs.fa_assembly.RAST.CDS.599, bin41_SPAdes_re-assembly_contigs.fa_assembly.RAST.CDS.599_mRNA, bin41_SPAdes_re-assembly_contigs.fa_assembly.RAST.CDS.1498, bin41_SPAdes_re-assembly_contigs.fa_assembly.RAST.CDS.2047, bin41_SPAdes_re-assembly_contigs.fa_assembly.RAST.CDS.2047_mRNA, bin41_SPAdes_re-assembly_contigs.fa_assembly.RAST.CDS.42, bin41_SPAdes_re-assembly_contigs.fa_assembly.RAST.CDS.1663, bin41_SPAdes_re-assembly_contigs.fa_assembly.RAST.CDS.348_mRNA, bin41_SPAdes_re-assembly_contigs.fa_assembly.RAST.CDS.488, bin41_SPAdes_re-assembly_contigs.fa_assembly.RAST.CDS.1991_mRNA, bin41_SPAdes_re-assembly_contigs.fa_assembly.RAST.CDS.488_mRNA, bin41_SPAdes_re-assembly_contigs.fa_assembly.RAST.CDS.1991, bin41_SPAdes_re-assembly_contigs.fa_assembly.RAST.CDS.1876_mRNA, bin41_SPAdes_re-assembly_contigs.fa_assembly.RAST.CDS.938, bin41_SPAdes_re-assembly_contigs.fa_assembly.RAST.CDS.938_mRNA, bin41_SPAdes_re-assembly_contigs.fa_assembly.RAST.CDS.1876, bin41_SPAdes_re-assembly_contigs.fa_assembly.RAST.CDS.1318_mRNA, bin41_SPAdes_re-assembly_contigs.fa_assembly.RAST.CDS.1318, bin41_SPAdes_re-assembly_contigs.fa_assembly.RAST.CDS.472_mRNA, bin41_SPAdes_re-assembly_contigs.fa_assembly.RAST.CDS.1663_mRNA, bin41_SPAdes_re-assembly_contigs.fa_assembly.RAST.CDS.348, bin41_SPAdes_re-assembly_contigs.fa_assembly.RAST.CDS.1955_mRNA, bin41_SPAdes_re-assembly_contigs.fa_assembly.RAST.CDS.472, bin41_SPAdes_re-assembly_contigs.fa_assembly.RAST.CDS.1955